biotin biosynthesis from 8-amino-7-oxononanoate I in an organism or community that the file does not name
Subsystem of SRR22360838_bin.1 (ParkinsonLab/Chicken_microbiome), a genome-scale metabolic model of an organism or community that the file does not name. It holds 3 reactions and 2 genes.

reaction | equation | compartment | EC | gene rule | PMID
S-Adenosyl-L-methionine:8-amino-7-oxononanoate aminotransferase | S-Adenosyl-L-methionine + 8-Amino-7-oxononanoate <=> 7-8-Diaminononanoate + S-Adenosyl-4-methylthio-2-oxobutanoate | cytosol | 2.6.1.62 | k141_15410_3331_2111 | -
7,8-Diaminononanoate:carbon-dioxide cyclo-ligase | ATP + CO2 + 7-8-Diaminononanoate => ADP + 3 H+ + Phosphate + Dethiobiotin | cytosol | 6.3.3.3 | - | -
Dethiobiotin:sulfur sulfurtransferase | 2 S-Adenosyl-L-methionine + Dethiobiotin + 2 Reducedferredoxin + S => 2 L-Methionine + BIOT + 2 5'-Deoxyadenosine + 2 Oxidizedferredoxin | cytosol | 2.8.1.6 | k141_15410_4997_4041 | -